Folate Metabolism in Staphylococcus lentus F1142
Subsystem of EMBL GEMs Staphylococcus lentus F1142, a genome-scale metabolic model of Staphylococcus lentus F1142. It holds 5 reactions and 6 genes.
The model file names no subsystems; reactions are grouped by the subsystem or pathway that their identifiers have in BiGG, VMH, KEGG or MetaCyc, so a group may be only a fragment of its pathway.

reaction | equation | compartment | EC | gene rule | PMID
Glycolaldehyde dehydrogenase | Glycolaldehyde + H2O + NAD+ -> Glycolate + 2 H+ + NADH | cytosol | 1.2.1.21 | WP_016999016.1 or betB [WP_017000090_1] or WP_017000678.1 | -
Methylenetetrahydrofolate dehydrogenase (NADP) | 5,10-Methylenetetrahydrofolate + NADP+ <-> 5,10-Methenyltetrahydrofolate + NADPH | cytosol | 1.5.1.5 | folD [WP_016999658_1] | -
Methenyltetrahydrofolate cyclohydrolase | H2O + 5,10-Methenyltetrahydrofolate <-> 10-Formyltetrahydrofolate + H+ | cytosol | 3.5.4.9 | WP_017000616.1 | -
Formyltetrahydrofolate deformylase | 10-Formyltetrahydrofolate + H2O -> Formate + H+ + 5,6,7,8-Tetrahydrofolate | cytosol | 3.5.1.10 | WP_016998768.1 | -
Formate-tetrahydrofolate ligase | ATP + Formate + 5,6,7,8-Tetrahydrofolate -> 10-Formyltetrahydrofolate + ADP + Phosphate | cytosol | 6.3.4.3 | folD [WP_016999658_1] | -